One subsystem of SRR9274972.asm1 (Gibbons-Lab/2021_microbiome_course_data), a genome-scale metabolic model of an organism or community that the file does not name: 7 reactions and 4 genes.
The model file names no subsystems; reactions are grouped by the subsystem or pathway that their identifiers have in BiGG, VMH, KEGG or MetaCyc, so a group may be only a fragment of its pathway.

1. Alkaline phosphatase
   Dihydroxyacetone phosphate + H2O => Dihydroxyacetone + Phosphate  (cytosol)
   Genes: k141_24_31

2. Glycerate kinase
   ATP + (R)-Glycerate => 3-Phospho-D-glycerate + ADP + H+  (cytosol)
   Genes: k141_7_39

3. Glycerophosphodiester phosphodiesterase (Glycerophosphocholine)
   Sn-Glycero-3-phosphocholine + H2O => Choline + Glycerol 3-phosphate + H+  (extracellular space)
   Genes: k141_28_97

4. Glycerophosphodiester phosphodiesterase (Glycerophosphoethanolamine)
   Glycerophosphoglycerol + H2O => Glycerol 3-phosphate + Glycerol + H+  (extracellular space)
   Genes: k141_28_97

5. Glycerophosphodiester phosphodiesterase (Glycerophosphoserine)
   Glycerophosphoserine + H2O => Glycerol 3-phosphate + H+ + L-Serine  (extracellular space)
   Genes: k141_28_97

6. Glycerophosphodiester phosphodiesterase (Glycerophosphoglycerol)
   Glycerophosphoglycerol [extracellular space] + H2O [cytosol] => Glycerol 3-phosphate [cytosol] + Glycerol [cytosol] + H+ [cytosol]
   Genes: k141_28_97

7. NAD diphosphatase, peroxisomal
   H2O + NAD+ <=> AMP + NMN + 2 H+  (cytosol)
   Genes: k141_15_63

Genes: k141_24_31, k141_7_39, k141_28_97, k141_15_63

Subsystem: Lipid Metabolism